1391726.3 (emmamglass/PATHGENN), a genome-scale metabolic model of Helicobacter pylori 26695-1: subsystems with one or two reactions
The model file names no subsystems; reactions are grouped by the subsystem or pathway that their identifiers have in BiGG, VMH, KEGG or MetaCyc, so a group may be only a fragment of its pathway.
Gene identifiers with a prefix, such as hya:HY04AAS1_1631, appear to be sequence matches in KEGG and can belong to other species.

- Chloral hydrate + NADH + H+ <-> Trichloroethanol + H2O + NAD in the cytosol. Trichloroethanol:NAD+ oxidoreductase (EC 1.1.1.1), encoded by hya:HY04AAS1_1631.
Subsystem: Metabolism of xenobiotics by cytochrome P450

- cis-3-Chloro-2-propene-1-ol + NAD <-> cis-3-Chloroallyl aldehyde + NADH + H+ in the cytosol. cis-3-Chloro-2-propene-1-ol:NAD+ oxidoreductase (EC 1.1.1.1), encoded by hya:HY04AAS1_1631.
- Ethyne + H2O + ATP + H+ + Reducedferredoxin <-> Ethylene + ADP + Phosphate + Oxidizedferredoxin in the cytosol. Reduced Ferredoxin:Acetylene Oxidoreductase (Atp-Hydrolysing) (EC 1.18.6.1), encoded by cfm:BJL90_12460 or mvu:Metvu_0884.
Subsystem: Chloroalkane and chloroalkene degradation

- (2-Naphthyl)methanol + NAD <-> 2-Naphthaldehyde + NADH + H+ in the cytosol. Alcohol:Nad+ Oxidoreductase (EC 1.1.1.1), encoded by hya:HY04AAS1_1631.
- 1-Naphthalenemethanol + NAD <-> 1-Naphthaldehyde + NADH + H+ in the cytosol. 1-Hydroxymethylnaphthalene:Nad+ Oxidoreductase (EC 1.1.1.1), encoded by hya:HY04AAS1_1631.
Subsystem: Naphthalene degradation

- 1-Alcohol + NAD <-> RCHO + NADH + H+ in the cytosol. primary_alcohol:NAD+ oxidoreductase (EC 1.1.1.1, 1.1.1.71), encoded by hya:HY04AAS1_1631.
- 2 Acetyl-CoA <-> CoA + Acetoacetyl-CoA in the cytosol. Acetyl-Coa C-Acyltransferase, Putative / 3-Ketoacyl-Coa Thiolase, Putative (EC 2.3.1.9), encoded by hpy:HP0690.
Subsystem: Fatty Acid Degradation

- 3,4-Dihydroxymandelaldehyde + NADH + H+ <-> 3,4-Dihydroxyphenylethyleneglycol + NAD in the cytosol. 3,4-Dihydroxyphenylglycolaldehyde Reductase (EC 1.1.1.1), encoded by hya:HY04AAS1_1631.
- L-Tyrosine -> 4-Coumarate + NH3 in the cytosol. L-Tyrosine Ammonia-Lyase (Trans-P-Hydroxycinnamate-Forming) (EC 4.3.1.23, 4.3.1.25), no gene assigned.
Subsystem: Tyrosine metabolism

- Retinol + NAD <-> Retinal + NADH + H+ in the cytosol. Retinol Dehydrogenase (EC 1.1.1.1, 1.1.1.105), encoded by hya:HY04AAS1_1631.
Subsystem: Retinol metabolism

- UDP-N-acetylglucosamine + Undecaprenylphosphate <-> UMP + Undecaprenyl diphospho N-acetyl-glucosamine in the cytosol. Udp-N-Acetyl-D-Glucosamine:Undecaprenyl-Phosphate N-Acetyl-D-Glucosamine Phosphotransferase (EC 2.7.8.33), encoded by hpyg:HPOKI673_00050.
Subsystem: enterobacterial common antigen biosynthesis

- CMP-KDO + kdo2-lipid iva <-> Kdo3-lipid IVA + CMP + H+ in the cytosol. Cmp-3-Deoxy-D-Manno-Oct-2-Ulosonate:(Kdo)2-Lipid Iva 3-Deoxy-D-Manno-Oct-2-Ulosonate Transferase [(2->8) Glycosidic Bond-Forming] (EC 2.4.99.14), encoded by hhl:Halha_2401 or gdj:Gdia_3122 or hpy:HP0957.
Subsystem: Kdo transfer to lipid IVA III (Chlamydia)

- L-3-Cyanoalanine + L-Glutamate <-> gamma-Glutamyl-beta-cyanoalanine + H2O in the cytosol. (5-Glutamyl)-peptide:amino-acid 5-glutamyltransferase (EC 2.3.2.2), encoded by hpy:HP1118.
- Formamide + H2O -> NH3 + Formate in the cytosol. Formamidase (EC 3.5.1.49), encoded by hpy:HP1238.
Subsystem: Cyanoamino acid metabolism

- H2CO3 + H+ <-> H2O + CO2 in the cytosol. Carbonic acid hydro-lyase (EC 4.2.1.1), encoded by heo:C694_06140 or hpy:HP0004 or asip:AQUSIP_11000.
Subsystem: cyanate degradation

- Acetoacetate + Succinyl-CoA <-> Acetoacetyl-CoA + Succinate in the cytosol. Succinyl-Coa:Acetoacetate Coa-Transferase (EC 2.8.3.5), encoded by hpy:HP0692 or hpy:HP0691 or bfv:C628_06315.
Subsystem: Synthesis and degradation of ketone bodies

- 2-Hydroxymuconate <-> 4-Oxalocrotonate in the cytosol. 4-oxalocrotonate tautomerase (EC 5.3.2.-, 5.3.2.6), encoded by hpy:HP0924.
Subsystem: Benzoate degradation

- 2-Hydroxy-5-methyl-cis,cis-muconate <-> 2-Oxo-5-methyl-cis-muconate in the cytosol. 2-Hydroxy-5-Methyl-Cis,Cis-Muconate 2-Oxo-5-Methyl-Cis-Muconate Isomerase (EC 5.3.2.-), encoded by hpy:HP0924.
Subsystem: Xylene degradation

- Glu-tRNA(Gln) + H2O + ATP + L-Glutamine <-> Gln-tRNA(Gln) + ADP + Phosphate + L-Glutamate + H+ in the cytosol. Glu-Trna(Gln):L-Glutamine Amido-Ligase(Adp-Forming) (EC 6.3.5.7), encoded by hpy:HP0658 or hpy:HP0830 or hpy:HP0975.
- Asn-tRNA(Asn) + ADP + Phosphate + L-Glutamate + 2 H+ <-> Asp-tRNA(Asn) + H2O + ATP + L-Glutamine in the cytosol. Asp-tRNA(Asn):L-glutamine amido-ligase (ADP-forming) (EC 6.3.5.6), encoded by hpy:HP0658 or hpy:HP0830 or hpy:HP0975.
Subsystem: Aminoacyl-tRNA biosynthesis

- L-Alanine <-> D-Alanine in the cytosol. ALAR (EC 5.1.1.1), encoded by hpy:HP0941.
- 2 D-Alanine + ATP -> Ala-Ala + ADP + Phosphate + H+ in the cytosol. ALAALAr (EC 6.3.2.4), encoded by hpy:HP0738.
Subsystem: D-Alanine metabolism

- (+)-chiro-inositol + NAD <-> (2R,3R,4S,5S,6R)-2,3,4,5,6-pentahydroxycyclohexanone + NADH + H+ in the cytosol. D-Chiro-Inositol:Nad+ Oxidoreductase (EC 1.1.1.18, 1.1.1.369), encoded by brz:CFK38_02575.
Subsystem: Inositol phosphate metabolism

- L-Inositol + NAD <-> 2-Inosose + NADH + H+ in the cytosol. myo-Inositol:NAD+ 2-oxidoreductase (EC 1.1.1.18), encoded by brz:CFK38_02575.
- D-Glucose + ATP <-> ADP + H+ + D-glucose-6-phosphate in the cytosol. Hexokinase (EC 2.7.1.1, 2.7.1.2), encoded by hpy:HP1103.
Subsystem: Streptomycin biosynthesis

- Sulfatide + H2O <-> Sulfate + Cerebroside + H+ in the cytosol. Sulfatide sulfohydrolase (EC 3.1.6.1, 3.1.6.8), encoded by vir:X953_15095.
Subsystem: Sphingolipid metabolism

- Estrone 3-sulfate + H2O -> Estrone + Sulfate + H+ in the cytosol. Estrone 3-sulfate sulfohydrolase (EC 3.1.6.1, 3.1.6.2), encoded by vir:X953_15095.
Subsystem: Steroid hormone biosynthesis

- L-Aspartate + H+ -> beta-Alanine + CO2 in the cytosol. L-Aspartate 1-Carboxy-Lyase (Beta-Alanine-Forming) (EC 4.1.1.11, 4.1.1.15), encoded by hpy:HP0034 or hey:MWE_1561.
- Pantoate + ATP + beta-Alanine -> PPi + AMP + 2 H+ + PAN in the cytosol. Pantoate:Beta-Alanine Ligase (Amp-Forming) (EC 6.3.2.1), encoded by hpy:HP0006.
Subsystem: beta-Alanine metabolism

- 4-Coumarate + H+ -> 4-Vinylphenol + CO2 in the cytosol. phenylacrylic acid decarboxylase (EC 4.1.1.-), encoded by hpy:HP1476.
- Caffeate + H+ -> 3,4-Dihydroxystyrene + CO2 in the cytosol. rxn02415 (EC 4.1.1.-), encoded by hpy:HP1476.
Subsystem: Phenylpropanoid biosynthesis

- ATP + CoA + Propionate -> PPi + AMP + H+ + Propionyl-CoA in the cytosol. Propionate--Coa Ligase (EC 6.2.1.1, 6.2.1.17), encoded by lok:Loa_02491 or hpy:HP1045.
Subsystem: beta-alanine biosynthesis II

- GM2 + H2O <-> N-Acetyl-beta-D-galactosamine + GM3 in the cytosol. N-Acetyl-D-galactosaminyl-(N-acetylneuraminyl)-D-galactosyl-D- glucosylceramide N-acetylhexosaminohydrolase (EC 3.2.1.52), encoded by gdj:Gdia_1396.
Subsystem: Glycosphingolipid biosynthesis - ganglio series

- 2 3-Hydroxyanthranilate + 4 O2 -> 2 O2- + Cinnavalininate + 2 H2O2 + 2 H+ in the cytosol. Hydorogen-peroxide:hydrogen-peroxide oxidoreductase (EC 1.11.1.21, 1.11.1.6), encoded by hpy:HP0875 or hpy:HP0485.
- Indole-3-acetamide + H2O -> Indoleacetate + NH3 in the cytosol. Indole Acetamide Hydrolase (EC 3.5.1.4), encoded by hpy:HP0294 or vei:Veis_0353.
Subsystem: Tryptophan metabolism

- Perillyl alcohol + NAD <-> Perillaldehyde + NADH + H+ in the cytosol. Perillyl-alcohol:NAD+ oxidoreductase (EC 1.1.1.144), encoded by ag:AAC25032.
Subsystem: Limonene and pinene degradation

- Butyryl-CoA + Acetyl-CoA <-> 3-Oxohexanoyl-CoA + CoA in the cytosol. Acetyl-Coa C-Acyltransferase, Putative / 3-Ketoacyl-Coa Thiolase, Putative (EC 2.3.1.16, 2.3.1.9), encoded by hpy:HP0690.
Subsystem: Fatty acid elongation

- Molybdopterin + ATP <-> 5'-O-{[({[(5aR,8R,9aR)-2-amino-4-oxo-6-sulfanyl-7-sulfido-3,5,5a,8,9a,10-hexahydro-4H-pyrano[3,2-g]pteridin-8-yl]methoxy}phosphinato)oxy]phosphinato}adenosine + PPi in the cytosol. ATP:molybdopterin adenylyltransferase (EC 2.7.7.75), encoded by hpy:HP0799.
- Molybdate + H+ + 5'-O-{[({[(5aR,8R,9aR)-2-amino-4-oxo-6-sulfanyl-7-sulfido-3,5,5a,8,9a,10-hexahydro-4H-pyrano[3,2-g]pteridin-8-yl]methoxy}phosphinato)oxy]phosphinato}adenosine <-> Mo-molybdopterin + H2O + AMP in the cytosol. Adenylyl-Molybdopterin:Molybdate Molybdate Transferase (Amp-Forming) (EC 2.10.1.1), encoded by hpy:HP0172 or aai:AARI_04680 or fpl:Ferp_1948.
Subsystem: molybdenum cofactor biosynthesis

- Acrylamide + H2O -> Acrylate + NH3 in the cytosol. Acrylamidase (EC 3.5.1.4), encoded by hpy:HP0294 or vei:Veis_0353.
Subsystem: Styrene degradation

- UTP + Glucose-1-phosphate <-> PPi + UDP-glucose in the cytosol. GALU (EC 2.7.7.9), encoded by hpy:HP0646.
Subsystem: Pentose and glucuronate interconversions

- UDP-glucose <-> UDP-galactose in the cytosol. 4-epimerase (EC 5.1.3.2), encoded by hpy:HP0360.
Subsystem: Galactose metabolism

- NH3 + Toxopyrimidine -> (4-amino-2-methylpyrimidin-5-yl)methanaminium + H2O + H+ in the cytosol. 4-amino-5-aminomethyl-2-methylpyrimidine aminohydrolase (EC 3.5.99.2), encoded by hpy:HP1287.
Subsystem: base-degraded thiamine salvage

- Benzoyl-CoA + NADPH + O2 + H+ -> 2,3-Dihydro-2,3-dihydroxybenzoyl-CoA + H2O + NADP in the cytosol. Benzoyl-Coa,Nadph:Oxygen Oxidoreductase (2,3-Hydroxylating) (EC 1.14.12.21, 1.14.13.208), encoded by ppk:U875_06790.
Subsystem: benzoyl-CoA degradation I (aerobic)

- O-Acetyl-L-serine + Selenide <-> Selenocysteine + Acetate in the cytosol. O3-Acetyl-L-serine acetate-lyase (adding hydrogen sulfide) (EC 2.5.1.47), encoded by hpy:HP0107.
Subsystem: superpathway of seleno-compound metabolism

- 3-Oxostearoyl-CoA + NADPH + H+ <-> 3-Hydroxystearoyl-CoA + NADP in the cytosol. rxn07573 (EC 1.1.1.-), encoded by hpy:HP0561 or pmx:PERMA_1399.
Subsystem: Biosynthesis of unsaturated fatty acids

- D-fructose-6-phosphate + Glyceraldehyde3-phosphate <-> D-Xylulose5-phosphate + D-Erythrose4-phosphate in the cytosol. Transketolase, Putative (EC 2.2.1.1), encoded by hpy:HP1088.
- Glycerone-phosphate + D-Erythrose4-phosphate <-> Sedoheptulose 1,7-bisphosphate in the cytosol. Sedoheptulose 1,7-Bisphosphate D-Glyceraldehyde-3-Phosphate-Lyase (EC 4.1.2.-, 4.1.2.13), encoded by hpy:HP0176.
Subsystem: Carbon fixation in photosynthetic organisms

- H2O + 3-phosphoadenylylsulfate -> Phosphate + APS in the cytosol. 3'-Phospho-5'-Adenylyl Sulfate 3'-Phosphohydrolase (EC 3.1.3.7), encoded by mgos:DIU38_022170.
- Methyl sulfide + H2O + mql7 <-> DMSO + Menaquinol in the cytosol. dimethyl sulfide:menaquinone oxidoreductase (EC 1.8.5.3), encoded by baci:B1NLA3E_19170.
Subsystem: Sulfur metabolism

- H2O + Trehalose 6-phosphate <-> beta-D-Glucose + beta-D-Glucose 6-phosphate in the cytosol. R06113 (EC 3.2.1.122, 3.2.1.93), encoded by elp:P12B_c3817.
Subsystem: trehalose degradation I (low osmolarity)

- Aminofructose 6-phosphate + ribose-5-phosphate <-> Iminoerythrose 4-phosphate + Sedoheptulose7-phosphate in the cytosol. 1-deoxy-1-imino-D-erythrose 4-phosphate synthase (EC 2.2.1.1), encoded by hpy:HP1088.
Subsystem: Biosynthesis of ansamycins

- H2O + H+ + 5-Methylthioadenosine <-> 5'-Deoxy-5'-methylthioinosine + NH3 in the cytosol. S-Methyl-5'-Thioadenosine Amidohydrolase (EC 3.5.4.31), encoded by mig:Metig_0166.
Subsystem: S-methyl-5'-thioadenosine degradation III

- D-Ribulose5-phosphate <-> D-Arabinose5-phosphate in the cytosol. D-Arabinose-5-Phosphate Aldose-Ketose-Isomerase (EC 5.3.1.13), encoded by hpy:HP1429.
Subsystem: superpathway of (Kdo)2-lipid A biosynthesis

- H2O + 4-Coumarate -> p-Hydroxybenzaldehyde + Acetate in the cytosol. RXN-8871 (EC 3.5.1.-), no gene assigned.
Subsystem: vanillin biosynthesis I

- p-Hydroxybenzaldehyde + H2O + NAD -> NADH + 2 H+ + 4-Hydroxybenzoate in the cytosol. 4-hydroxybenzaldehyde:NAD+ oxidoreductase (EC 1.2.1.28, 1.2.1.64), no gene assigned.
Subsystem: Toluene degradation

- (S)-5-Amino-3-oxohexanoate + Acetyl-CoA -> Acetoacetate + 3-Aminobutanoyl-CoA in the cytosol. R125-RXN (EC 2.3.1.247), no gene assigned.
Subsystem: L-lysine fermentation to acetate and butanoate

- 2 Fe2+ [extracellular] -> 2 Fe2+ [cytosol]. RXN-9458.ce, no gene assigned.
Subsystem: iron reduction and absorption

- Pyruvate + H+ -> CO2 + Acetaldehyde in the cytosol. PYRDC (EC 4.1.1.1), no gene assigned.
Subsystem: pyruvate fermentation to ethanol II

- L-Alanine [extracellular] -> L-Alanine [cytosol]. L-alanine transport via diffusion (extracellular to periplasm), no gene assigned.
Subsystem: C4 photosynthetic carbon assimilation cycle, NAD-ME type